Nitrogen cycle - Salmonella enterica subsp. enterica serovar Typhimurium UK-1
KEGG pathway sej01310
Organism: Salmonella enterica subsp. enterica serovar Typhimurium UK-1 (Prokaryotes > Bacteria > Enterobacteria > Salmonella)
Derived from the reference map by orthology, which does not show that the pathway is active here.
Class: Pathway map

[Dissimilatory nitrate reduction, nitrate => ammonia (module M00530, complete in this genome)]
1) Nitrate => Nitrite. Nitrite + Acceptor + H2O <=> Nitrate + Reduced acceptor (R00798, EC 1.7.99.-). Catalysed by nitrate reductase / nitrite oxidoreductase, alpha subunit: narZ (STMUK_1546), narG (STMUK_1736); nitrate reductase / nitrite oxidoreductase, beta subunit: narY (STMUK_1547), narH (STMUK_1735); nitrate reductase gamma subunit: narV (STMUK_1549), narI (STMUK_1733); nitrate reductase (cytochrome): napA (STMUK_2290); nitrate reductase (cytochrome), electron transfer subunit: napB (STMUK_2287). Alternatively: Nitrate + Hydroquinone <=> Nitrite + Quinone + H2O (R09497, EC 1.7.5.1). Catalysed by nitrate reductase / nitrite oxidoreductase, alpha subunit: narZ, narG; nitrate reductase / nitrite oxidoreductase, beta subunit: narY, narH; nitrate reductase gamma subunit: narV, narI. Alternatively: 2 Ferrocytochrome + Nitrate <=> 2 Ferricytochrome + Nitrite + H2O (R03071, EC 1.9.6.1). Catalysed by nitrate reductase (cytochrome): napA.
2) Nitrite => Ammonia. Ammonia + 3 NAD+ + 2 H2O <=> Nitrite + 3 NADH + 3 H+ (R00787, EC 1.7.1.15). Catalysed by nitrite reductase (NADH) large subunit: nirB (STMUK_3460); nitrite reductase (NADH) small subunit: nirD (STMUK_3461). Alternatively: Ammonia + 2 H2O + 6 Ferricytochrome c <=> Nitrite + 6 Ferrocytochrome c + 6 H+ (R05712, EC 1.7.2.2). Catalysed by nitrite reductase (cytochrome c-552): nrfA (STMUK_4262).

[Modules complete in this genome]
Dissimilatory nitrate reduction, nitrate => ammonia (M00530)
